One subsystem of Phenylobacterium-zucineum (paromita98/RECONSTRUCTION-OF-GENOME-SCALE-METABOLIC-MODEL), a genome-scale metabolic model of Phenylobacterium zucineum: 9 reactions and 8 genes.

1. 4-hydroxybenzaldehyde:NAD+ oxidoreductase, EC 1.2.1.28
   H2O + NAD + p-Hydroxybenzaldehyde <=> 2 H+ + NADH + 4-Hydroxybenzoate  (cytosol)
   Genes: NC_011144_1_1841995_1843413 or NC_011144_1_2827533_2826115 or NC_011144_1_3263137_3261725

2. Benzaldehyde:NAD+ oxidoreductase, EC 1.2.1.29
   H2O + NAD + Benzaldehyde <=> 2 H+ + NADH + Benzoate  (cytosol)
   Genes: NC_011144_1_1842052_1843425 or NC_011144_1_2233759_2232326 or NC_011144_1_2827533_2826115 or NC_011144_1_3263179_3261734

3. cyclohexanol:NAD+ oxidoreductase, EC 1.1.1.245
   H+ + NADH + Cyclohexanone <=> NAD + Hexalin  (cytosol)
   Genes: NC_011144_1_3228188_3228952

4. Phenylethylalcohol:NAD+ oxidoreductase, EC 1.1.1.1
   NAD + 2-phenylethanol <=> H+ + NADH + alpha-Tolualdehyde  (cytosol)

5. 4-Hydroxyphenylethanol:NAD+ oxidoreductase, EC 1.1.1.1
   NAD + Tyrosol <=> H+ + NADH + 4-Hydroxyphenylacetaldehyde  (cytosol)

6. p-Methylbenzaldehyde:NADP+ oxidoreductase, EC 1.2.1.7
   H2O + NADP + p-Tolualdehyde <=> 2 H+ + NADPH + Toluate  (cytosol)
   Genes: NC_011144_1_1133395_1132082 or NC_011144_1_1841995_1843413

7. rxn03934, EC 1.2.1.7
   H2O + NADP + o-Tolualdehyde <=> 2 H+ + NADPH + o-Toluate  (cytosol)
   Genes: NC_011144_1_1133395_1132082 or NC_011144_1_1841995_1843413

8. rxn03935, EC 1.2.1.7
   H2O + NADP + m-Tolualdehyde <=> 2 H+ + NADPH + m-toluate  (cytosol)
   Genes: NC_011144_1_1133395_1132082 or NC_011144_1_1841995_1843413

9. 3-hydroxybenzaldehyde:NAD+ oxidoreductase, EC 1.2.1.28
   H2O + NAD + 3-Hydroxybenzaldehyde <=> 2 H+ + NADH + 3-Hydroxybenzoate  (cytosol)
   Genes: NC_011144_1_1841995_1843413 or NC_011144_1_2827533_2826115 or NC_011144_1_3263137_3261725

Subsystem: salicin biosynthesis